Pyrimidine metabolism in Leptospira borgpetersenii serovar Hardjo-bovis (strain JB197)
Subsystem of Path2Models BMID000000140308, a genome-scale metabolic model of Leptospira borgpetersenii serovar Hardjo-bovis (strain JB197). It holds 38 reactions and 28 genes.
The model assigns no subsystems; reactions are grouped by the KEGG pathway of their KEGG reaction, so a group may be only a fragment of its pathway. Arrows are two-way because the pipeline did not curate directions.

1. ATP:UMP phosphotransferase, EC 2.7.4.14, 2.7.4.22, 2.7.4.25, 2.7.4.4
   UDP + ADP ⇌ ATP + UMP(2-)  (intracellular)
   Genes: LBJ_0906 or LBJ_0935

2. Uridine 5'-monophosphate phosphohydrolase, EC 3.1.3.1, 3.1.3.2, 3.1.3.25, 3.1.3.31, 3.1.3.5, 3.1.4.16
   H2O + UMP(2-) ⇌ uridine + phosphate  (intracellular)
   Genes: LBJ_2481

3. orotidine-5'-phosphate carboxy-lyase (UMP-forming), EC 4.1.1.23
   H(+) + orotidine 5'-phosphate(3-) ⇌ CO(2) + UMP(2-)  (intracellular)
   Genes: LBJ_4227

4. Uridine triphosphate pyrophosphohydrolase, EC 3.1.3.31, 3.1.4.1, 3.6.1.19, 3.6.1.23, 3.6.1.8, 3.6.1.9
   H(+) + diphosphate(3-) + UMP(2-) ⇌ UTP (3-) + H2O  (intracellular)
   Genes: LBJ_2875

5. UTP:RNA uridylyltransferase, EC 2.7.7.48, 2.7.7.52, 2.7.7.6
   diphosphate(3-) + A 3'-phosphopolynucleotide ⇌ UTP (3-) + A 3'-phosphopolynucleotide  (intracellular)
   Genes: LBJ_2364 or LBJ_2365 or LBJ_2632

6. polyribonucleotide:phosphate uridylyltransferase, EC 2.7.7.8
   UDP + A 3'-phosphopolynucleotide ⇌ A 3'-phosphopolynucleotide + phosphate  (intracellular)
   Genes: LBJ_0950

7. CTP:RNA cytidylyltransferase (DNA-directed), EC 2.7.7.48, 2.7.7.6
   A 3'-phosphopolynucleotide + CTP(3-) ⇌ diphosphate(3-) + A 3'-phosphopolynucleotide  (intracellular)
   Genes: LBJ_2364 or LBJ_2365 or LBJ_2632

8. polyribonucleotide:phosphate cytidylyltransferase, EC 2.7.7.8
   CDP + A 3'-phosphopolynucleotide ⇌ A 3'-phosphopolynucleotide + phosphate  (intracellular)
   Genes: LBJ_0950

9. Orotidine-5'-phosphate:diphosphate phospho-alpha-D-ribosyl-transferase, EC 2.4.2.10
   orotate + 5-phosphoribosyl diphosphate ⇌ diphosphate(3-) + orotidine 5'-phosphate(3-)  (intracellular)
   Genes: LBJ_2101

10. Deoxycytidine triphosphate:DNA deoxynucleotidyltransferase (DNA-directed), EC 2.7.7.7
   diphosphate(3-) + DNA ⇌ dCTP(3-) + DNA  (intracellular)
   Genes: LBJ_0003 or LBJ_0005 or LBJ_0015 or LBJ_2564 or LBJ_2783 or LBJ_3001

11. ATP:dCDP phosphotransferase, EC 2.7.4.6
   H(+) + ATP + dCDP ⇌ dCTP(3-) + ADP  (intracellular)
   Genes: LBJ_2883

12. dCTP aminohydrolase, EC 3.5.4.13, 3.5.4.14
   H(+) + H2O + dCTP(3-) ⇌ NH4(+) + dUTP(3-)  (intracellular)
   Genes: LBJ_0062

13. dUTP nucleotidohydrolase, EC 3.6.1.19, 3.6.1.23
   H2O + dUTP(3-) ⇌ H(+) + diphosphate(3-) + dUMP  (intracellular)
   Genes: LBJ_2235 or LBJ_2875

14. ATP:dUMP phosphotransferase, EC 2.7.4.14, 2.7.4.22, 2.7.4.25, 2.7.4.4, 2.7.4.9, 2.7.4.-
   dUDP + ADP ⇌ dUMP + ATP  (intracellular)
   Genes: LBJ_0758

15. deoxythymidine triphosphate:DNA deoxynucleotidyltransferase (DNA-directed), EC 2.7.7.7
   diphosphate(3-) + DNA ⇌ dTTP(3-) + DNA  (intracellular)
   Genes: LBJ_0003 or LBJ_0005 or LBJ_0015 or LBJ_2564 or LBJ_2783 or LBJ_3001

16. ATP:dTDP phosphotransferase, EC 2.7.4.6
   H(+) + dTDP + ATP ⇌ dTTP(3-) + ADP  (intracellular)
   Genes: LBJ_2883

17. ATP:dUDP phosphotransferase, EC 2.7.4.6
   H(+) + ATP + dUDP ⇌ dUTP(3-) + ADP  (intracellular)
   Genes: LBJ_2883

18. CTP aminohydrolase, EC 3.5.4.13
   H(+) + H2O + CTP(3-) ⇌ UTP (3-) + NH4(+)  (intracellular)
   Genes: LBJ_0062

19. UTP:ammonia ligase (ADP-forming), EC 6.3.4.2
   2 H(+) + CTP(3-) + ADP + phosphate ⇌ UTP (3-) + NH4(+) + ATP  (intracellular)
   Genes: LBJ_1451

20. ATP:UDP phosphotransferase, EC 2.7.4.6
   H(+) + UDP + ATP ⇌ UTP (3-) + ADP  (intracellular)
   Genes: LBJ_2883

21. UTP:L-glutamine amido-ligase (ADP-forming), EC 6.3.4.2
   2 H(+) + CTP(3-) + ADP + L-glutamate + phosphate ⇌ UTP (3-) + H2O + ATP + L-glutamine zwitterion  (intracellular)
   Genes: LBJ_1451

22. hydrogen-carbonate:L-glutamine amido-ligase (ADP-forming, carbamate-phosphorylating), EC 6.3.5.5
   H2O + 2 ATP + L-glutamine zwitterion + bicarbonate ⇌ 2 H(+) + carbamoyl phosphate(2-) + 2 ADP + L-glutamate + phosphate  (intracellular)
   Genes: LBJ_0774 or LBJ_2119

23. carbamoyl-phosphate:L-aspartate carbamoyltransferase, EC 2.1.3.2
   H(+) + N-carbamoyl-L-aspartate(2-) + phosphate ⇌ carbamoyl phosphate(2-) + L-aspartate(1-)  (intracellular)
   Genes: LBJ_0731

24. (S)-dihydroorotate:fumarate oxidoreductase, EC 1.3.98.1
   orotate + succinate(2-) ⇌ (S)-dihydroorotate + fumarate(2-)  (intracellular)
   Genes: LBJ_2928

25. (S)-dihydroorotate amidohydrolase, EC 3.5.2.3
   H2O + (S)-dihydroorotate ⇌ H(+) + N-carbamoyl-L-aspartate(2-)  (intracellular)
   Genes: LBJ_2850

26. (S)-dihydroorotate:quinone oxidoreductase, EC 1.3.5.2
   orotate + a quinol ⇌ a quinone + (S)-dihydroorotate  (intracellular)
   Genes: LBJ_2928

27. (S)-dihydroorotate:NAD+ oxidoreductase, EC 1.3.1.14, 1.3.3.2, 1.3.99.11
   H(+) + NADH(2-) + orotate ⇌ (S)-dihydroorotate + NAD(+)  (intracellular)
   Genes: LBJ_2928

28. ATP:CDP phosphotransferase, EC 2.7.4.3, 2.7.4.6
   H(+) + CDP + ATP ⇌ CTP(3-) + ADP  (intracellular)
   Genes: LBJ_2883

29. ATP:CMP phosphotransferase, EC 2.7.4.14, 2.7.4.25, 2.7.4.3
   CDP + ADP ⇌ ATP + CMP  (intracellular)
   Genes: LBJ_0935

30. Cytidine-5'-monophosphate phosphohydrolase, EC 3.1.3.1, 3.1.3.2, 3.1.3.5
   H2O + CMP ⇌ cytidine + phosphate  (intracellular)
   Genes: LBJ_2481

31. ATP:dTMP phosphotransferase, EC 2.7.4.12, 2.7.4.9
   dTDP + ADP ⇌ dTMP + ATP  (intracellular)
   Genes: LBJ_0758

32. Thymidylate 5'-phosphohydrolase, EC 3.1.3.35, 3.1.3.5
   H2O + dTMP ⇌ thymidine + phosphate  (intracellular)
   Genes: LBJ_2481

33. 2'-Deoxyuridine 5'-diphosphate:oxidized-thioredoxin 2'-oxidoreductase, EC 1.17.4.1
   thioredoxin + UDP ⇌ thioredoxin disulfide + H2O + dUDP  (intracellular)
   Genes: LBJ_1270

34. NADPH:oxidized-thioredoxin oxidoreductase, EC 1.6.4.5, 1.8.1.9
   H(+) + thioredoxin disulfide + NADPH ⇌ thioredoxin + NADP(+)  (intracellular)
   Genes: LBJ_1491

35. 2'-Deoxycytidine diphosphate:oxidized-thioredoxin 2'-oxidoreductase, EC 1.17.4.1
   thioredoxin + CDP ⇌ thioredoxin disulfide + H2O + dCDP  (intracellular)
   Genes: LBJ_1270

36. ATP:dCMP phosphotransferase, EC 2.7.4.14, 2.7.4.25, 2.7.4.-
   dCDP + ADP ⇌ dCMP(2-) + ATP  (intracellular)
   Genes: LBJ_0935

37. 2'-Deoxycytidine 5'-monophosphate phosphohydrolase, EC 3.1.3.-, 3.1.3.5
   H2O + dCMP(2-) ⇌ 2'-deoxycytidine + phosphate  (intracellular)
   Genes: LBJ_2481

38. dCDP nucleotidohydrolase, EC 3.6.1.12, 3.6.1.15, 3.6.1.19, 3.6.1.6, 3.6.1.9
   H2O + dCDP ⇌ H(+) + dCMP(2-) + phosphate  (intracellular)
   Genes: LBJ_0935